One subsystem of AGORA2 Klebsiella pneumoniae UHKPC57, a genome-scale metabolic model of Klebsiella pneumoniae UHKPC57, version 2.01: 3 reactions and 2 genes.
Reactions are grouped by the subsystem they have in other AGORA2 strains.

reaction | equation | compartment | EC | gene rule | PMID
6, 7-Dihydropteridine Reductase | 6,7-dihydrobiopterin + proton + Nicotinamide adenine dinucleotide - reduced → Nicotinamide adenine dinucleotide + 5,6,7,8-tetrahydrobiopterin | cytoplasm | 1.5.1.34 | HK60_RS04910 | -
GTP Cyclohydrolase I | GTP + Water → 7,8-dihydroneopterin 3-triphosphate(4-) + Formate + proton | cytoplasm | 3.5.4.16 | 1284817.3.3166_1.peg | -
NADPH:6, 7-Dihydropteridine Oxidoreductase Ec:1.5.1.34 | 6,7-dihydrobiopterin + proton + Nicotinamide adenine dinucleotide phosphate - reduced → Nicotinamide adenine dinucleotide phosphate + 5,6,7,8-tetrahydrobiopterin | cytoplasm | - | HK60_RS04910 | -

Genes: HK60_RS04910, 1284817.3.3166_1.peg

Subsystem: Tetrahydrobiopterin metabolism